One subsystem of Path2Models BMID000000142110, a genome-scale metabolic model of Aggregatibacter actinomycetemcomitans D7S-1: 29 reactions and 18 genes.
The model assigns no subsystems; reactions are grouped by the KEGG pathway of their KEGG reaction, so a group may be only a fragment of its pathway. Arrows are two-way because the pipeline did not curate directions.

1. L-serine hydro-lyase [adding 1-C-(indol-3-yl)glycerol 3-phosphate; L-tryptophan and glyceraldehyde-3-phosphate-forming], EC 4.2.1.20
   H2O + D-glyceraldehyde 3-phosphate + L-tryptophan zwitterion <-> L-serine + (1S,2R)-1-C-(indol-3-yl)glycerol 3-phosphate(2-)  (intracellular)
   Genes: D7S_00024 or D7S_00025

2. (1S,2R)-1-C-(indol-3-yl)glycerol 3-phosphate D-glyceraldehyde-3-phosphate-lyase, EC 4.1.2.8, 4.2.1.20
   indole + D-glyceraldehyde 3-phosphate <-> (1S,2R)-1-C-(indol-3-yl)glycerol 3-phosphate(2-)  (intracellular)
   Genes: D7S_00024

3. 1-(2-Carboxyphenylamino)-1-deoxy-D-ribulose-5-phosphate carboxy-lyase(cyclizing), EC 4.1.1.48
   H(+) + 1-(2-carboxylatophenylamino)-1-deoxy-D-ribulose 5-phosphate(3-) <-> CO(2) + H2O + (1S,2R)-1-C-(indol-3-yl)glycerol 3-phosphate(2-)  (intracellular)
   Genes: D7S_00035

4. prephenate hydro-lyase (decarboxylating; phenylpyruvate-forming), EC 1.3.1.12, 4.2.1.51, 4.2.1.91
   H(+) + prephenate <-> CO(2) + H2O + keto-phenylpyruvate  (intracellular)
   Genes: D7S_01488

5. L-arogenate hydro-lyase (decarboxylating; L-phenylalanine-forming), EC 4.2.1.51, 4.2.1.91
   H(+) + L-arogenate(1-) <-> CO(2) + H2O + L-phenylalanine  (intracellular)
   Genes: D7S_01488

6. Prephenate:NAD+ oxidoreductase(decarboxylating), EC 1.3.1.12, 1.3.1.43, 1.3.1.52
   prephenate + NAD(+) <-> NADH(2-) + CO(2) + 3-(4-hydroxyphenyl)pyruvate  (intracellular)
   Genes: D7S_00306

7. L-tyrosine:2-oxoglutarate aminotransferase, EC 2.6.1.1, 2.6.1.5, 2.6.1.57, 2.6.1.9
   2-oxoglutarate + L-tyrosine zwitterion <-> 3-(4-hydroxyphenyl)pyruvate + L-glutamate  (intracellular)
   Genes: D7S_00501 or D7S_00527

8. Prephenate:NADP+ oxidoreductase(decarboxylating), EC 1.3.1.13, 1.3.1.43
   CO(2) + 3-(4-hydroxyphenyl)pyruvate + NADPH <-> NADP(+) + prephenate  (intracellular)
   Genes: D7S_00306

9. Shikimate:NADP+ 3-oxidoreductase, EC 1.1.1.25, 1.1.1.282
   H(+) + NADPH + 3-Dehydroshikimate <-> NADP(+) + shikimate  (intracellular)
   Genes: D7S_00246 or D7S_00947

10. ATP:shikimate 3-phosphotransferase, EC 2.7.1.71
   H(+) + 3-phosphoshikimate + ADP <-> ATP + shikimate  (intracellular)
   Genes: D7S_01102

11. Shikimate:pyrroloquinoline-quinone 3-oxidoreductase, EC 1.1.5.8, 1.1.99.25
   3-Dehydroshikimate + pyrroloquinoline quinol(3-) <-> pyrroloquinoline quinone + shikimate  (intracellular)
   Genes: D7S_00246 or D7S_00947

12. shikimate:NAD+ 3-oxidoreductase, EC 1.1.1.-, 1.1.1.25, 1.1.1.282
   H(+) + NADH(2-) + 3-Dehydroshikimate <-> shikimate + NAD(+)  (intracellular)
   Genes: D7S_00246 or D7S_00947

13. L-phenylalanine:NAD+ oxidoreductase (deaminating), EC 1.4.1.20, 1.4.1.9
   H2O + NAD(+) + L-phenylalanine <-> H(+) + NADH(2-) + NH4(+) + keto-phenylpyruvate  (intracellular)
   Genes: D7S_00501 or D7S_00527

14. chorismate pyruvate-lyase (amino-accepting; anthranilate-forming), EC 4.1.3.27
   H(+) + anthranilate + H2O + pyruvate <-> NH4(+) + chorismate(2-)  (intracellular)
   Genes: D7S_00040 or D7S_00041

15. 5-O-(1-Carboxyvinyl)-3-phosphoshikimate phosphate-lyase (chorismate-forming), EC 4.2.3.5
   chorismate(2-) + phosphate <-> 5-O-(1-carboxylatovinyl)-3-phosphonatoshikimate  (intracellular)
   Genes: D7S_00158

16. Phosphoenolpyruvate:3-phosphoshikimate 5-O-(1-carboxyvinyl)-transferase, EC 2.5.1.19
   3-phosphoshikimate + phosphoenolpyruvate <-> 5-O-(1-carboxylatovinyl)-3-phosphonatoshikimate + phosphate  (intracellular)
   Genes: D7S_00505

17. Chorismate pyruvate-lyase (amino-accepting), EC 4.1.3.27
   H(+) + anthranilate + pyruvate + L-glutamate <-> chorismate(2-) + L-glutamine zwitterion  (intracellular)
   Genes: D7S_00040 or D7S_00041

18. Chorismate pyruvatemutase, EC 5.4.99.5
   chorismate(2-) <-> prephenate  (intracellular)
   Genes: D7S_00306 or D7S_01488

19. L-Phenylalanine:oxygen oxidoreductase (deaminating), EC 1.4.3.2
   H2O + dioxygen + L-phenylalanine <-> NH4(+) + keto-phenylpyruvate + hydrogen peroxide  (intracellular)
   Genes: D7S_00501 or D7S_00527

20. L-Tyrosine:oxygen oxidoreductase (deaminating), EC 1.4.3.2
   H(+) + H2O + dioxygen + L-tyrosine zwitterion <-> H(+) + NH4(+) + 3-(4-hydroxyphenyl)pyruvate + hydrogen peroxide  (intracellular)
   Genes: D7S_00501 or D7S_00527

21. L-tyrosine:pyruvate aminotransferase, EC 2.6.1.58
   pyruvate + L-tyrosine zwitterion <-> 3-(4-hydroxyphenyl)pyruvate + L-alanine zwitterion  (intracellular)
   Genes: D7S_00501 or D7S_00527

22. L-phenylalanine:pyruvate aminotransferase, EC 2.6.1.58
   pyruvate + L-phenylalanine <-> keto-phenylpyruvate + L-alanine zwitterion  (intracellular)
   Genes: D7S_00501 or D7S_00527

23. L-Phenylalanine:2-oxoglutarate aminotransferase, EC 2.6.1.1, 2.6.1.24, 2.6.1.42, 2.6.1.5, 2.6.1.57, 2.6.1.58, 2.6.1.60, 2.6.1.7, 2.6.1.9
   2-oxoglutarate + L-phenylalanine <-> keto-phenylpyruvate + L-glutamate  (intracellular)
   Genes: D7S_00501 or D7S_00527

24. L-serine hydro-lyase (adding indole; L-tryptophan-forming), EC 4.2.1.122, 4.2.1.20
   H2O + L-tryptophan zwitterion <-> indole + L-serine  (intracellular)
   Genes: D7S_00025 or D7S_00024

25. Phosphoenolpyruvate:D-erythrose-4-phosphate C-(1-carboxyvinyl)transferase (phosphate hydrolysing, 2-carboxy-2-oxoethyl-forming), EC 2.5.1.54, 4.1.2.15
   H2O + D-erythrose 4-phosphate(2-) + phosphoenolpyruvate <-> 7-phospho-2-dehydro-3-deoxy-D-arabino-heptonate + phosphate  (intracellular)
   Genes: D7S_02379

26. 2-Dehydro-3-deoxy-D-arabino-heptonate 7-phosphate phosphate-lyase (cyclyzing), EC 4.2.3.4, 4.6.1.3
   (-)-3-dehydroquinate + phosphate <-> 7-phospho-2-dehydro-3-deoxy-D-arabino-heptonate  (intracellular)
   Genes: D7S_01103

27. N-(5-Phospho-D-ribosyl)anthranilate:pyrophosphate phosphoribosyl-transferase, EC 2.4.2.18
   anthranilate + 5-phosphoribosyl diphosphate <-> diphosphate(3-) + N-(5-phosphonato-beta-D-ribosyl)anthranilate  (intracellular)
   Genes: D7S_00038

28. N-(5-Phospho-beta-D-ribosyl)anthranilate ketol-isomerase, EC 5.3.1.24
   N-(5-phosphonato-beta-D-ribosyl)anthranilate <-> 1-(2-carboxylatophenylamino)-1-deoxy-D-ribulose 5-phosphate(3-)  (intracellular)
   Genes: D7S_00035

29. 3-Dehydroquinate hydro-lyase, EC 4.2.1.10
   H2O + 3-Dehydroshikimate <-> (-)-3-dehydroquinate  (intracellular)
   Genes: D7S_01665

Genes: D7S_00024, D7S_00025, D7S_00501, D7S_00527, D7S_02379, D7S_00158, D7S_00035, D7S_00038, D7S_00040, D7S_00041, D7S_00306, D7S_01488, D7S_00505, D7S_01102, D7S_00246, D7S_00947, D7S_01665, D7S_01103

Subsystem: Phenylalanine, tyrosine and tryptophan biosynthesis